One subsystem of ModelinRefCondition_ncam (SystemsBioinformatics/cbmpy), a genome-scale metabolic model of an organism or community that the file does not name: 22 reactions.
The model file names no subsystems; reactions are grouped by the subsystem or pathway that their identifiers have in BiGG, VMH, KEGG or MetaCyc, so a group may be only a fragment of its pathway.

1. Glucokinase
   ATP + D-Glucose → ADP + H+ + D-Glucose 6-phosphate  (cytosol)

2. enolase, EC 4.2.1.11
   D-Glycerate 2-phosphate ⇌ H2O + Phosphoenolpyruvate  (cytosol)

3. pyruvate kinase, EC 2.7.1.40
   ADP + H+ + Phosphoenolpyruvate → ATP + Pyruvate  (cytosol)

4. pyruvate dehydrogenase, EC 1.2.1, 1.2.1.51, 1.2.4.1
   NAD+ + CoA + Pyruvate → NADH + CO2 + Acetyl-CoA  (cytosol)

5. phosphoenolpyruvate synthase, EC 2.7.9.2
   ATP + H2O + Pyruvate → 2 H+ + Phosphate + AMP + Phosphoenolpyruvate  (cytosol)

6. Pyruvate-ferredoxin oxidoreductase, EC 1.2.7.1, 1.2.7.11
   CoA + Pyruvate + 2 Oxidized ferredoxin → H+ + CO2 + Acetyl-CoA + 2 Reduced ferredoxin  (cytosol)

7. phosphoglycerate mutase, EC 5.4.2.1, 5.4.2.11, 5.4.2.12
   D-Glycerate 2-phosphate ⇌ 3-Phospho-D-glycerate  (cytosol)

8. phosphoglycerate kinase, EC 2.7.2.3
   ATP + 3-Phospho-D-glycerate ⇌ ADP + 3-Phospho-D-glyceroyl phosphate  (cytosol)

9. glyceraldehyde-3-phosphate dehydrogenase (NAD(P)+) (phosphorylating), EC 1.2.1.13, 1.2.1.59
   H+ + NADPH + 3-Phospho-D-glyceroyl phosphate → NADP+ + Phosphate + Glyceraldehyde 3-phosphate  (cytosol)

10. triose-phosphate isomerase, EC 5.3.1.1
   Dihydroxyacetone phosphate ⇌ Glyceraldehyde 3-phosphate  (cytosol)

11. fructose-bisphosphate aldolase, EC 4.1.2.13
   D-Fructose 1,6-bisphosphate ⇌ Glyceraldehyde 3-phosphate + Dihydroxyacetone phosphate  (cytosol)

12. Diphosphoglyceromutase, EC 5.4.2.4
   3-Phospho-D-glyceroyl phosphate ⇌ H+ + 2,3-Disphospho-D-glycerate  (cytosol)

13. hexokinase (D-glucose_ATP), EC 2.7.1.1, 2.7.1.2
   ATP + D-Glucose → ADP + D-Glucose 6-phosphate + H+  (cytosol)

14. Glucose-6-phosphate isomerase, EC 5.3.1.9
   D-Glucose 6-phosphate ⇌ D-Fructose 6-phosphate  (cytosol)

15. Phosphofructokinase, EC 2.7.1.11
   ATP + D-Fructose 6-phosphate → ADP + H+ + D-Fructose 1,6-bisphosphate  (cytosol)

16. fructose-bisphosphatase, EC 3.1.3.11
   H2O + D-Fructose 1,6-bisphosphate → Phosphate + D-Fructose 6-phosphate  (cytosol)

17. alcohol dehydrogenase (ethanol, NADP), EC 1.1.1.1, 1.1.1.184, 1.1.1.2
   NADP+ + Ethanol ⇌ H+ + NADPH + Acetaldehyde  (cytosol)

18. glycogen phosphorylase
   Phosphate + Glycogen → D-Glucose 1-phosphate  (cytosol)

19. glucose-1-phosphate adenylyltransferase, EC 2.7.7.27
   ATP + H+ + D-Glucose 1-phosphate → Diphosphate + ADPglucose  (cytosol)

20. glycogen synthase (ADPGlc), EC 2.4.1.21
   ADPglucose → ADP + H+ + Glycogen  (cytosol)

21. 1,4-alpha-glucan branching enzyme (glycogen -> bglycogen), EC 2.4.1.18
   Glycogen → branching glycogen  (cytosol)

22. glycogen phosphorylase, EC 2.4.1.1
   Phosphate + branching glycogen → D-Glucose 1-phosphate  (cytosol)

Subsystem: Glycolysis / Gluconeogenesis